One subsystem of SRR9274951.asm1 (Gibbons-Lab/2021_microbiome_course_data), a genome-scale metabolic model of an organism or community that the file does not name: 4 reactions and 2 genes.
The model file names no subsystems; reactions are grouped by the subsystem or pathway that their identifiers have in BiGG, VMH, KEGG or MetaCyc, so a group may be only a fragment of its pathway.

- 4-Amino-5-hydroxymethyl-2-methylpyrimidine + CTP -> 4-Amino-2-methyl-5-phosphomethylpyrimidine + CDP + H+ in the cytosol. Hydroxymethylpyrimidine kinase (CTP), encoded by k141_17_240. MetaNetX MNXR143165.
- 4-Amino-5-hydroxymethyl-2-methylpyrimidine + UTP -> 4-Amino-2-methyl-5-phosphomethylpyrimidine + H+ + UDP in the cytosol. Hydroxymethylpyrimidine kinase (UTP), encoded by k141_17_240. MetaNetX MNXR143166.
- 4-Amino-5-hydroxymethyl-2-methylpyrimidine + GTP -> 4-Amino-2-methyl-5-phosphomethylpyrimidine + GDP + H+ in the cytosol. Hydroxymethylpyrimidine kinase (GTP), encoded by k141_17_240. MetaNetX MNXR143167.
- D-4'-Phosphopantothenate + CTP + L-Cysteine -> N-((R)-4-Phosphopantothenoyl)-L-cysteine + CDP + H+ + Phosphate in the cytosol. Phosphopantothenate-cysteine ligase (EC 6.3.2.5), encoded by k141_24_188. MetaNetX MNXR103118.

Genes: k141_17_240, k141_24_188

Subsystem: Vitamins and Cofactor Biosynthesis